One subsystem of Path2Models BMID000000141372, a genome-scale metabolic model of Actinobacillus pleuropneumoniae serotype 5b (strain L20): 2 reactions and 3 genes.
The model assigns no subsystems; reactions are grouped by the KEGG pathway of their KEGG reaction, so a group may be only a fragment of its pathway. Arrows are two-way because the pipeline did not curate directions.

reaction | equation | compartment | EC | gene rule | PMID
1-hydroxymethylnaphthalene:NAD+ oxidoreductase | H(+) + NADH(2-) + 1-naphthaldehyde ⇌ (1-naphthyl)methanol + NAD(+) | intracellular | 1.1.1.1 | APL_1011 or APL_1208 or APL_1959 | -
(2-naphthyl)methanol:NAD+ oxidoreductase | H(+) + NADH(2-) + 2-naphthaldehyde ⇌ (2-naphthyl)methanol + NAD(+) | intracellular | 1.1.1.1, 1.1.1.90 | APL_1011 or APL_1208 or APL_1959 | -

Subsystem: Naphthalene degradation